Path2Models BMID000000140663: Glyoxylate and dicarboxylate metabolism
Organism: Mycobacterium tuberculosis H37Rv
22 reactions and 40 genes.
The model assigns no subsystems; reactions are grouped by the KEGG pathway of their KEGG reaction, so a group may be only a fragment of its pathway. Arrows are two-way because the pipeline did not curate directions.

1. isocitrate hydro-lyase (cis-aconitate-forming) (MNXR30609_i), EC 4.2.1.3
   H2O + cis-aconitate(3-) <-> isocitrate(3-)  (intracellular)
   Genes: acn [Rv1475c]

2. isocitrate glyoxylate-lyase (succinate-forming) (MNXR31733_i), EC 4.1.3.1
   isocitrate(3-) <-> succinate(2-) + glyoxylate  (intracellular)
   Genes: icl1 [Rv0467] or aceAa [Rv1915] or aceAb [Rv1916]

3. acetyl-CoA:glyoxylate C-acetyltransferase (thioester-hydrolysing, carboxymethyl-forming) (MNXR3388_i), EC 2.3.3.9, 4.1.3.2
   H2O + acetyl-CoA(4-) + glyoxylate <-> H(+) + CoA + (S)-malate  (intracellular)
   Genes: glcB [Rv1837c]

4. (S)-malate:NAD+ oxidoreductase (MNXR3464_i), EC 1.1.1.299, 1.1.1.37, 1.1.1.38
   H(+) + NADH(2-) + oxaloacetate <-> NAD(+) + (S)-malate  (intracellular)
   Genes: mdh [Rv1240]

5. glycine synthase (MNXR2758_i), EC 1.4.4.2, 1.8.1.4, 2.1.2.10
   glycine + (6S)-5,6,7,8-tetrahydrofolate + NAD(+) <-> NADH(2-) + CO(2) + NH4(+) + (6R)-5,10-methylenetetrahydrofolate  (intracellular)
   Genes: gcvH [Rv1826] or gcvT [Rv2211c]

6. oxalyl-CoA carboxy-lyase (formyl-CoA-forming) (MNXR5981_i), EC 4.1.1.8
   H(+) + oxalyl-CoA(5-) <-> CO(2) + formyl-CoA(4-)  (intracellular)
   Genes: oxcA [Rv0118c]

7. 5,10-Methylenetetrahydrofolate:glycine hydroxymethyltransferase (MNXR2619_i), EC 2.1.2.1
   (6R)-5,10-methylenetetrahydrofolate + H2O + glycine <-> L-serine + (6S)-5,6,7,8-tetrahydrofolate  (intracellular)
   Genes: glyA2 [Rv0070c] or glyA1 [Rv1093] or gcvT [Rv2211c]

8. L-Serine:glyoxylate aminotransferase (MNXR5465_i), EC 2.6.1.45
   L-serine + glyoxylate <-> glycine + 3-hydroxypyruvate  (intracellular)
   Genes: glyA2 [Rv0070c] or glyA1 [Rv1093]

9. Glycine:2-oxoglutarate aminotransferase (MNXR33777_i), EC 2.6.1.4, 2.6.1.44
   2-oxoglutarate + glycine <-> glyoxylate + L-glutamate  (intracellular)
   Genes: aao [Rv1905c]

10. L-Glutamate:ammonia ligase (ADP-forming) (MNXR32767_i), EC 6.3.1.2
   H(+) + L-glutamine zwitterion + ADP + phosphate <-> NH4(+) + ATP + L-glutamate  (intracellular)
   Genes: glnA3 [Rv1878] or glnA1 [Rv2220] or glnA2 [Rv2222c] or glnA4 [Rv2860c]

11. Glycolate:oxygen 2-oxidoreductase (MNXR2764_i), EC 1.1.3.-, 1.1.3.15
   hydrogen peroxide + glyoxylate <-> glycolate + dioxygen  (intracellular)
   Genes: Rv1257c

12. glycolate:NADP+ oxidoreductase (MNXR2760_i), EC 1.1.1.26, 1.1.1.79
   H(+) + NADPH + glyoxylate <-> glycolate + NADP(+)  (intracellular)
   Genes: Rv1257c

13. Glycolate:NAD+ oxidoreductase (MNXR2759_i), EC 1.1.1.26, 1.1.1.29, 1.1.1.79
   H(+) + NADH(2-) + glyoxylate <-> glycolate + NAD(+)  (intracellular)
   Genes: Rv1257c

14. glycolate:acceptor 2-oxidoreductase (MNXR56637_i), EC 1.1.99.14
   AH2 + glyoxylate <-> glycolate + an oxidized electron acceptor  (intracellular)
   Genes: Rv1257c

15. D-Ribulose 1,5-bisphosphate oxygenase (MNXR13127_i), EC 4.1.1.-, 4.1.1.39
   2 H(+) + 3-phospho-D-glycerate + 2-phosphonatoglycolate(3-) <-> D-ribulose 1,5-bisphosphate(4-) + dioxygen  (intracellular)
   Genes: Rv2054 or Rv2765

16. 10-Formyltetrahydrofolate amidohydrolase (MNXR2317_i), EC 3.5.1.10
   H2O + 10-formyltetrahydrofolate(2-) <-> H(+) + formate + (6S)-5,6,7,8-tetrahydrofolate  (intracellular)
   Genes: purU [Rv2964]

17. citrate hydro-lyase (cis-aconitate-forming) (MNXR443_i), EC 4.2.1.3, 4.2.1.4
   H2O + cis-aconitate(3-) <-> citrate  (intracellular)
   Genes: acn [Rv1475c]

18. acetyl-CoA:oxaloacetate C-acetyltransferase (thioester-hydrolysing) (MNXR1298_i), EC 2.3.3.1, 2.3.3.3, 4.1.3.7
   H2O + acetyl-CoA(4-) + oxaloacetate <-> H(+) + CoA + citrate  (intracellular)
   Genes: citA [Rv0889c] or gltA2 [Rv0896] or prpC [Rv1131] or citE [Rv2498c] or Rv3075c

19. Acetyl-CoA:acetyl-CoA C-acetyltransferase (MNXR341_i), EC 2.3.1.16, 2.3.1.9
   CoA + acetoacetyl-CoA(4-) <-> 2 acetyl-CoA(4-)  (intracellular)
   Genes: fadA2 [Rv0243] or Rv0859 or Rv0914c or fadA3 [Rv1074c] or Rv1135A or fadA4 [Rv1323] or Rv1867 or ltp3 [Rv3523] or fadA5 [Rv3546] or fadA6 [Rv3556c]

20. ATP:(R)-glycerate 3-phosphotransferase (MNXR2756_i), EC 2.7.1.31
   H(+) + 3-phospho-D-glycerate + ADP <-> D-glycerate + ATP  (intracellular)
   Genes: Rv2205c

21. (R)-Methylmalonyl-CoA CoA-carbonylmutase (MNXR3604_i), EC 5.4.99.2
   succinyl-CoA(5-) <-> (R)-methylmalonyl-CoA(5-)  (intracellular)
   Genes: mutA [Rv1492] or mutB [Rv1493]

22. Propanoyl-CoA:carbon-dioxide ligase (ADP-forming) (MNXR4384_i), EC 6.4.1.3
   H(+) + (S)-methylmalonyl-CoA(5-) + ADP + phosphate <-> ATP + bicarbonate + propionyl-CoA(4-)  (intracellular)
   Genes: accA2 [Rv0973c] or accD5 [Rv3280]